A KEGG organism pathway
Organism: Microbacterium oryzae (Prokaryotes > Bacteria > Actinomycetota > Microbacterium)
The steps and any description are KEGG's general ones. This genome's genes are matched to them by orthology.

Reaction sequence 1
1. GTP => 2,5-Diamino-6-(5-phospho-D-ribosylamino)pyrimidin-4(3H)-one. GTP + 4 H2O <=> Formate + 2,5-Diamino-6-(5-phospho-D-ribosylamino)pyrimidin-4(3H)-one + 2 Orthophosphate (R00425, EC 3.5.4.25). Catalysed by 3,4-dihydroxy 2-butanone 4-phosphate synthase / GTP cyclohydrolase II: ribA (D7D94_13325).
2. 2,5-Diamino-6-(5-phospho-D-ribosylamino)pyrimidin-4(3H)-one => 5-Amino-6-(5'-phosphoribosylamino)uracil. 2,5-Diamino-6-(5-phospho-D-ribosylamino)pyrimidin-4(3H)-one + H2O <=> 5-Amino-6-(5'-phosphoribosylamino)uracil + Ammonia (R03459, EC 3.5.4.26). Catalysed by diaminohydroxyphosphoribosylaminopyrimidine deaminase / 5-amino-6-(5-phosphoribosylamino)uracil reductase: ribD (D7D94_13335).
3. 5-Amino-6-(5'-phosphoribosylamino)uracil => 5-Amino-6-(5'-phospho-D-ribitylamino)uracil. 5-Amino-6-(5'-phospho-D-ribitylamino)uracil + NADP+ <=> 5-Amino-6-(5'-phosphoribosylamino)uracil + NADPH + H+ (R03458, EC 1.1.1.193). Catalysed by diaminohydroxyphosphoribosylaminopyrimidine deaminase / 5-amino-6-(5-phosphoribosylamino)uracil reductase: ribD.
4. 5-Amino-6-(5'-phospho-D-ribitylamino)uracil => 5-Amino-6-(1-D-ribitylamino)uracil. 5-Amino-6-(5'-phospho-D-ribitylamino)uracil + H2O <=> 5-Amino-6-(1-D-ribitylamino)uracil + Orthophosphate (R07280, EC 3.1.3.104). Catalysed by 5-amino-6-(5-phospho-D-ribitylamino)uracil phosphatase: D7D94_09005.
5. New starting compound: D-Ribulose 5-phosphate => L-3,4-Dihydroxybutan-2-one 4-phosphate. D-Ribulose 5-phosphate <=> L-3,4-Dihydroxybutan-2-one 4-phosphate + Formate (R07281, EC 4.1.99.12). Catalysed by 3,4-dihydroxy 2-butanone 4-phosphate synthase / GTP cyclohydrolase II: ribA.
6. 5-Amino-6-(1-D-ribitylamino)uracil + L-3,4-Dihydroxybutan-2-one 4-phosphate => 6,7-Dimethyl-8-(D-ribityl)lumazine. 5-Amino-6-(1-D-ribitylamino)uracil + L-3,4-Dihydroxybutan-2-one 4-phosphate <=> 6,7-Dimethyl-8-(D-ribityl)lumazine + 2 H2O + Orthophosphate (R04457, EC 2.5.1.78). Catalysed by 6,7-dimethyl-8-ribityllumazine synthase: D7D94_13320.
7. 6,7-Dimethyl-8-(D-ribityl)lumazine => Riboflavin. 2 6,7-Dimethyl-8-(D-ribityl)lumazine <=> Riboflavin + 5-Amino-6-(1-D-ribitylamino)uracil (R00066, EC 2.5.1.9). Catalysed by riboflavin synthase: D7D94_13330.
8. Riboflavin => FMN. ATP + Riboflavin <=> ADP + FMN (R00549, EC 2.7.1.26). Catalysed by riboflavin kinase / FMN adenylyltransferase: D7D94_06425.
9. FMN => FAD. ATP + FMN <=> Diphosphate + FAD (R00161, EC 2.7.7.2). Catalysed by riboflavin kinase / FMN adenylyltransferase: D7D94_06425.

Reaction sequence 2
1. L-Glutamyl-tRNA(Glu) => (S)-4-Amino-5-oxopentanoate. L-Glutamyl-tRNA(Glu) + NADPH + H+ <=> (S)-4-Amino-5-oxopentanoate + tRNA(Glu) + NADP+ (R04109, EC 1.2.1.70). Catalysed by glutamyl-tRNA reductase: D7D94_11880.
2. (S)-4-Amino-5-oxopentanoate => 5-Aminolevulinate. 5-Aminolevulinate <=> (S)-4-Amino-5-oxopentanoate (R02272, EC 5.4.3.8). Catalysed by glutamate-1-semialdehyde 2,1-aminomutase: hemL (D7D94_11930).
3. 5-Aminolevulinate => Porphobilinogen. 2 5-Aminolevulinate <=> Porphobilinogen + 2 H2O (R00036, EC 4.2.1.24). Catalysed by porphobilinogen synthase: hemB (D7D94_11925).
4. Porphobilinogen => Hydroxymethylbilane. 4 Porphobilinogen + H2O <=> Hydroxymethylbilane + 4 Ammonia (R00084, EC 2.5.1.61). Catalysed by hydroxymethylbilane synthase: D7D94_11915.
5. Hydroxymethylbilane => Uroporphyrinogen III. Hydroxymethylbilane <=> Uroporphyrinogen III + H2O (R03165, EC 4.2.1.75). Catalysed by uroporphyrinogen-III synthase: D7D94_02235, D7D94_11920.
6. Uroporphyrinogen III => Precorrin 2. 2 S-Adenosyl-L-methionine + Uroporphyrinogen III <=> 2 S-Adenosyl-L-homocysteine + Precorrin 2 (R03194, EC 2.1.1.107). Catalysed by uroporphyrin-III C-methyltransferase / precorrin-2 dehydrogenase / sirohydrochlorin ferrochelatase: cobA (D7D94_02230); uroporphyrin-III C-methyltransferase: cobA (D7D94_08040).
7. Precorrin 2 => Sirohydrochlorin. Precorrin 2 + NAD+ <=> Sirohydrochlorin + NADH + H+ (R03947, EC 1.3.1.76). Catalysed by uroporphyrin-III C-methyltransferase / precorrin-2 dehydrogenase / sirohydrochlorin ferrochelatase: cobA.
8. Sirohydrochlorin => Siroheme. Siroheme + 2 H+ <=> Fe2+ + Sirohydrochlorin (R02864, EC 4.99.1.4). Catalysed by uroporphyrin-III C-methyltransferase / precorrin-2 dehydrogenase / sirohydrochlorin ferrochelatase: cobA.

Reaction sequence 3
1. UMP <=> UDP. ATP + UMP <=> ADP + UDP (R00158, EC 2.7.4.22). Catalysed by uridylate kinase: D7D94_04125.
2. UDP <=> UTP. ATP + UDP <=> ADP + UTP (R00156, EC 2.7.4.6). Catalysed by nucleoside-diphosphate kinase: D7D94_02585.
3. UTP => CTP. ATP + UTP + Ammonia <=> ADP + Orthophosphate + CTP (R00571, EC 6.3.4.2). Catalysed by CTP synthase: D7D94_05990. Alternatively: ATP + UTP + L-Glutamine + H2O <=> ADP + Orthophosphate + CTP + L-Glutamate (R00573, EC 6.3.4.2). Catalysed by CTP synthase: D7D94_05990.
4. CTP <=> CDP. ATP + CDP <=> ADP + CTP (R00570, EC 2.7.4.6). Catalysed by nucleoside-diphosphate kinase: D7D94_02585.

Reaction sequence 4
1. Pantothenate => D-4'-Phosphopantothenate. ATP + Pantothenate <=> ADP + D-4'-Phosphopantothenate (R03018, EC 2.7.1.33). Catalysed by type I pantothenate kinase: D7D94_07240.
2. D-4'-Phosphopantothenate => (R)-4'-Phosphopantothenoyl-L-cysteine. CTP + D-4'-Phosphopantothenate + L-Cysteine <=> CMP + Diphosphate + (R)-4'-Phosphopantothenoyl-L-cysteine (R04231, EC 6.3.2.5). Catalysed by phosphopantothenoylcysteine decarboxylase / phosphopantothenate---cysteine ligase: coaBC (D7D94_12455).
3. (R)-4'-Phosphopantothenoyl-L-cysteine => Pantetheine 4'-phosphate. (R)-4'-Phosphopantothenoyl-L-cysteine <=> Pantetheine 4'-phosphate + CO2 (R03269, EC 4.1.1.36). Catalysed by phosphopantothenoylcysteine decarboxylase / phosphopantothenate---cysteine ligase: coaBC.
4. Pantetheine 4'-phosphate => Dephospho-CoA. ATP + Pantetheine 4'-phosphate <=> Diphosphate + Dephospho-CoA (R03035, EC 2.7.7.3). Catalysed by pantetheine-phosphate adenylyltransferase: D7D94_04400.
5. Dephospho-CoA => CoA. ATP + Dephospho-CoA <=> ADP + CoA (R00130, EC 2.7.1.24). Catalysed by dephospho-CoA kinase: D7D94_05170.

Reaction sequence 5
1. IMP => N6-(1,2-Dicarboxyethyl)-AMP. GTP + IMP + L-Aspartate <=> GDP + Orthophosphate + N6-(1,2-Dicarboxyethyl)-AMP (R01135, EC 6.3.4.4). Catalysed by adenylosuccinate synthase: D7D94_10915.
2. N6-(1,2-Dicarboxyethyl)-AMP => AMP. N6-(1,2-Dicarboxyethyl)-AMP <=> Fumarate + AMP (R01083, EC 4.3.2.2). Catalysed by adenylosuccinate lyase: D7D94_10090.
3. AMP => ADP. ATP + AMP <=> 2 ADP (R00127, EC 2.7.4.3). Catalysed by adenylate kinase: D7D94_07415.
4. ADP => ATP. ATP + NDP <=> ADP + Nucleoside triphosphate (R00331, EC 2.7.4.6). Catalysed by nucleoside-diphosphate kinase: D7D94_02585.

Reaction sequence 6
1. Octanoyl-[acp] => [Lipoyl-carrier protein E2]-N6-octanoyl-L-lysine. Octanoyl-[acp] + Lipoyl-carrier protein E2 <=> [Lipoyl-carrier protein E2]-N6-octanoyl-L-lysine + Acyl-carrier protein (R12427, EC 2.3.1.181). Catalysed by lipoyl(octanoyl) transferase: lipB (D7D94_04300).
2. [Lipoyl-carrier protein E2]-N6-octanoyl-L-lysine => Enzyme N6-(dihydrolipoyl)lysine. [Lipoyl-carrier protein E2]-N6-octanoyl-L-lysine + [Fe-S] cluster scaffold protein carrying a [4Fe-4S]2+ cluster + 2 S-Adenosyl-L-methionine + 2 Reduced [2Fe-2S] ferredoxin + 8 H+ <=> Enzyme N6-(dihydrolipoyl)lysine + [Fe-S] cluster scaffold protein + 2 Hydrogen sulfide + 4 Fe2+ + 2 L-Methionine + 2 5'-Deoxyadenosine + 2 Oxidized [2Fe-2S] ferredoxin (R12423, EC 2.8.1.8). Catalysed by lipoyl synthase: lipA (D7D94_04295).
3. From the substrate of step 1: Octanoyl-[acp] => [Glycine cleavage system H]-N6-octanoyl-L-lysine. Octanoyl-[acp] + Glycine cleavage system H <=> [Glycine cleavage system H]-N6-octanoyl-L-lysine + Acyl-carrier protein (R12428, EC 2.3.1.181). Catalysed by lipoyl(octanoyl) transferase: lipB.
4. [Glycine cleavage system H]-N6-octanoyl-L-lysine => Dihydrolipoylprotein. [Glycine cleavage system H]-N6-octanoyl-L-lysine + [Fe-S] cluster scaffold protein carrying a [4Fe-4S]2+ cluster + 2 S-Adenosyl-L-methionine + 2 Reduced [2Fe-2S] ferredoxin + 8 H+ <=> Dihydrolipoylprotein + [Fe-S] cluster scaffold protein + 2 Hydrogen sulfide + 4 Fe2+ + 2 L-Methionine + 2 5'-Deoxyadenosine + 2 Oxidized [2Fe-2S] ferredoxin (R12424, EC 2.8.1.8). Catalysed by lipoyl synthase: lipA.

Reaction sequence 7 (genes listed for only part of it)
1. L-Glutamate => L-Glutamyl-tRNA(Glu). tRNA(Glu) + L-Glutamate + ATP <=> L-Glutamyl-tRNA(Glu) + Diphosphate + AMP (R05578, EC 6.1.1.17). Catalysed by glutamyl-tRNA synthetase: D7D94_04685.
2. L-Glutamyl-tRNA(Glu) => (S)-4-Amino-5-oxopentanoate. Reaction R04109 (D7D94_11880), as in step 1 of reaction sequence 2.
3. (S)-4-Amino-5-oxopentanoate => 5-Aminolevulinate. Reaction R02272 (hemL), as in step 2 of reaction sequence 2.
4. 5-Aminolevulinate => Porphobilinogen. Reaction R00036 (hemB), as in step 3 of reaction sequence 2.
5. Porphobilinogen => Hydroxymethylbilane. Reaction R00084 (D7D94_11915), as in step 4 of reaction sequence 2.
6. Hydroxymethylbilane => Uroporphyrinogen III. Reaction R03165 (D7D94_02235, D7D94_11920), as in step 5 of reaction sequence 2.
7. Uroporphyrinogen III => Coproporphyrinogen III. Uroporphyrinogen III <=> Coproporphyrinogen III + 4 CO2 (R03197, EC 4.1.1.37). Catalysed by uroporphyrinogen decarboxylase: hemE (D7D94_11885).
8. Coproporphyrinogen III => Protoporphyrinogen IX. Reaction R03220 or R06895. No gene is listed for this step.
9. Protoporphyrinogen IX => Protoporphyrin. Protoporphyrinogen IX + 3 Oxygen <=> Protoporphyrin + 3 Hydrogen peroxide (R03222, EC 1.3.3.4). Catalysed by protoporphyrinogen/coproporphyrinogen III oxidase: D7D94_11890.
10. Protoporphyrin => Heme. Protoporphyrin + Fe2+ <=> Heme + 2 H+ (R00310, EC 4.98.1.1). Catalysed by protoporphyrin/coproporphyrin ferrochelatase: D7D94_09385.

Reaction sequence 8 (genes listed for only part of it)
1. L-Glutamyl-tRNA(Glu) => (S)-4-Amino-5-oxopentanoate. Reaction R04109 (D7D94_11880), as in step 1 of reaction sequence 2.
2. (S)-4-Amino-5-oxopentanoate => 5-Aminolevulinate. Reaction R02272 (hemL), as in step 2 of reaction sequence 2.
3. 5-Aminolevulinate => Porphobilinogen. Reaction R00036 (hemB), as in step 3 of reaction sequence 2.
4. Porphobilinogen => Hydroxymethylbilane. Reaction R00084 (D7D94_11915), as in step 4 of reaction sequence 2.
5. Hydroxymethylbilane => Uroporphyrinogen III. Reaction R03165 (D7D94_02235, D7D94_11920), as in step 5 of reaction sequence 2.
6. Uroporphyrinogen III => Coproporphyrinogen III. Reaction R03197 (hemE), as in step 7 of reaction sequence 7.
7. Coproporphyrinogen III => Coproporphyrin III. Coproporphyrinogen III + 3 Oxygen <=> Coproporphyrin III + 3 Hydrogen peroxide (R04178, EC 1.3.3.15). Catalysed by protoporphyrinogen/coproporphyrinogen III oxidase: D7D94_11890.
8. Coproporphyrin III => Fe-coproporphyrin III. Fe-coproporphyrin III + 2 H+ <=> Coproporphyrin III + Fe2+ (R11329, EC 4.99.1.9). Catalysed by protoporphyrin/coproporphyrin ferrochelatase: D7D94_09385.
9. Fe-coproporphyrin III => Heme. Reaction R11522. No gene is listed for this step.

Reaction sequence 9 (genes listed for only part of it)
1. Chorismate <=> Isochorismate (R01717, EC 5.4.4.2). Catalysed by menaquinone-specific isochorismate synthase: D7D94_12820.
2. Isochorismate => 2-Succinyl-5-enolpyruvyl-6-hydroxy-3-cyclohexene-1-carboxylate. Isochorismate + 2-Oxoglutarate <=> 2-Succinyl-5-enolpyruvyl-6-hydroxy-3-cyclohexene-1-carboxylate + CO2 (R08165, EC 2.2.1.9). Catalysed by 2-succinyl-5-enolpyruvyl-6-hydroxy-3-cyclohexene-1-carboxylate synthase: menD (D7D94_12800).
3. 2-Succinyl-5-enolpyruvyl-6-hydroxy-3-cyclohexene-1-carboxylate => (1R,6R)-6-Hydroxy-2-succinylcyclohexa-2,4-diene-1-carboxylate. Reaction R08166. No gene is listed for this step.
4. (1R,6R)-6-Hydroxy-2-succinylcyclohexa-2,4-diene-1-carboxylate => 2-Succinylbenzoate. 2-Succinylbenzoate + H2O <=> (1R,6R)-6-Hydroxy-2-succinylcyclohexa-2,4-diene-1-carboxylate (R04031, EC 4.2.1.113). Catalysed by o-succinylbenzoate synthase: D7D94_12765.
5. 2-Succinylbenzoate => 2-Succinylbenzoyl-CoA. ATP + 2-Succinylbenzoate + CoA <=> AMP + Diphosphate + 2-Succinylbenzoyl-CoA (R04030, EC 6.2.1.26). Catalysed by o-succinylbenzoate---CoA ligase: D7D94_12780.
6. 2-Succinylbenzoyl-CoA => 1,4-Dihydroxy-2-naphthoyl-CoA. 2-Succinylbenzoyl-CoA <=> 1,4-Dihydroxy-2-naphthoyl-CoA + H2O (R07263, EC 4.1.3.36). Catalysed by naphthoate synthase: D7D94_12775.
7. 1,4-Dihydroxy-2-naphthoyl-CoA => 1,4-Dihydroxy-2-naphthoate. Reaction R07262. No gene is listed for this step.
8. 1,4-Dihydroxy-2-naphthoate + all-trans-Polyprenyl diphosphate => Demethylmenaquinol. all-trans-Polyprenyl diphosphate + 1,4-Dihydroxy-2-naphthoate <=> Demethylmenaquinol + Diphosphate + CO2 (R10757, EC 2.5.1.74). Catalysed by 1,4-dihydroxy-2-naphthoate polyprenyltransferase: D7D94_12785.
9. Demethylmenaquinol => Menaquinol. Demethylmenaquinol + S-Adenosyl-L-methionine <=> Menaquinol + S-Adenosyl-L-homocysteine (R09736, EC 2.1.1.163). Catalysed by demethylmenaquinone methyltransferase / 2-methoxy-6-polyprenyl-1,4-benzoquinol methylase: D7D94_12830.

Reaction sequence 10 (genes listed for only part of it)
1. GTP => 2,5-Diamino-6-(5-phospho-D-ribosylamino)pyrimidin-4(3H)-one. Reaction R00425 (ribA), as in step 1 of reaction sequence 1.
2. 2,5-Diamino-6-(5-phospho-D-ribosylamino)pyrimidin-4(3H)-one => Dihydroneopterin phosphate. Reaction R11072. No gene is listed for this step.
3. Dihydroneopterin phosphate => 7,8-Dihydroneopterin. Reaction R04621. No gene is listed for this step.
4. 7,8-Dihydroneopterin => 6-(Hydroxymethyl)-7,8-dihydropterin. 7,8-Dihydroneopterin <=> Glycolaldehyde + 6-(Hydroxymethyl)-7,8-dihydropterin (R03504, EC 4.1.2.25). Catalysed by 7,8-dihydroneopterin aldolase/epimerase/oxygenase: folB (D7D94_09110).
5. 6-(Hydroxymethyl)-7,8-dihydropterin => 6-Hydroxymethyl-7,8-dihydropterin diphosphate. ATP + 6-(Hydroxymethyl)-7,8-dihydropterin <=> AMP + 6-Hydroxymethyl-7,8-dihydropterin diphosphate (R03503, EC 2.7.6.3). Catalysed by 2-amino-4-hydroxy-6-hydroxymethyldihydropteridine diphosphokinase: folK (D7D94_09105).
6. From the product of step 4: 6-(Hydroxymethyl)-7,8-dihydropterin => Dihydropteroate. 6-(Hydroxymethyl)-7,8-dihydropterin + 4-Aminobenzoate <=> Dihydropteroate + H2O (R03066, EC 2.5.1.15). Catalysed by dihydropteroate synthase: folP (D7D94_09115).
7. From the product of step 5: 6-Hydroxymethyl-7,8-dihydropterin diphosphate => Dihydropteroate. 6-Hydroxymethyl-7,8-dihydropterin diphosphate + 4-Aminobenzoate <=> Diphosphate + Dihydropteroate (R03067, EC 2.5.1.15). Catalysed by dihydropteroate synthase: folP.
8. Dihydropteroate => Dihydrofolate. ATP + Dihydropteroate + L-Glutamate <=> ADP + Orthophosphate + Dihydrofolate (R02237, EC 6.3.2.12, 6.3.2.17). Catalysed by dihydrofolate synthase / folylpolyglutamate synthase: D7D94_02575.
9. Dihydrofolate <=> Tetrahydrofolate. Tetrahydrofolate + NAD+ <=> Dihydrofolate + NADH + H+ (R00936, EC 1.5.1.3). Catalysed by dihydrofolate reductase: D7D94_06280. Alternatively: Tetrahydrofolate + NADP+ <=> Dihydrofolate + NADPH + H+ (R00939, EC 1.5.1.3). Catalysed by dihydrofolate reductase: D7D94_06280.

Reaction sequence 11
1. L-Glutamine => Carbamoyl phosphate. 2 ATP + L-Glutamine + HCO3- + H2O <=> 2 ADP + Orthophosphate + L-Glutamate + Carbamoyl phosphate (R00575, EC 6.3.5.5). Catalysed by carbamoyl-phosphate synthase large subunit: D7D94_03875; carbamoyl-phosphate synthase small subunit: D7D94_03880.
2. Carbamoyl phosphate => N-Carbamoyl-L-aspartate. Carbamoyl phosphate + L-Aspartate <=> Orthophosphate + N-Carbamoyl-L-aspartate (R01397, EC 2.1.3.2). Catalysed by aspartate carbamoyltransferase catalytic subunit: D7D94_03895.
3. N-Carbamoyl-L-aspartate => (S)-Dihydroorotate. (S)-Dihydroorotate + H2O <=> N-Carbamoyl-L-aspartate (R01993, EC 3.5.2.3). Catalysed by dihydroorotase: D7D94_03890.
4. (S)-Dihydroorotate => Orotate. (S)-Dihydroorotate + Quinone <=> Orotate + Hydroquinone (R01868, EC 1.3.5.2). Catalysed by dihydroorotate dehydrogenase: D7D94_05485.
5. Orotate + 5-Phospho-alpha-D-ribose 1-diphosphate => Orotidine 5'-phosphate. Orotidine 5'-phosphate + Diphosphate <=> Orotate + 5-Phospho-alpha-D-ribose 1-diphosphate (R01870, EC 2.4.2.10). Catalysed by orotate phosphoribosyltransferase: D7D94_10270.
6. Orotidine 5'-phosphate => UMP. Orotidine 5'-phosphate <=> UMP + CO2 (R00965, EC 4.1.1.23). Catalysed by orotidine-5'-phosphate decarboxylase: pyrF (D7D94_03870).

Reaction sequence 12 (genes listed for only part of it)
1. Tetrahydrofolate => 5,10-Methylenetetrahydrofolate. 5,10-Methylenetetrahydrofolate + Glycine + H2O <=> Tetrahydrofolate + L-Serine (R00945, EC 2.1.2.1). Catalysed by glycine hydroxymethyltransferase: D7D94_13275.
2. 5,10-Methylenetetrahydrofolate <=> 5,10-Methenyltetrahydrofolate. 5,10-Methylenetetrahydrofolate + NADP+ <=> 5,10-Methenyltetrahydrofolate + NADPH (R01220, EC 1.5.1.5). Catalysed by methylenetetrahydrofolate dehydrogenase (NADP+) / methenyltetrahydrofolate cyclohydrolase: D7D94_13280.
3. 5,10-Methenyltetrahydrofolate <=> 10-Formyltetrahydrofolate. 5,10-Methenyltetrahydrofolate + H2O <=> 10-Formyltetrahydrofolate + H+ (R01655, EC 3.5.4.9). Catalysed by methylenetetrahydrofolate dehydrogenase (NADP+) / methenyltetrahydrofolate cyclohydrolase: D7D94_13280.
4. 10-Formyltetrahydrofolate => Tetrahydrofolate. Reaction R00943. No gene is listed for this step.

Further reactions
* Malonyl-[acp] methyl ester => 3-Ketoglutaryl-[acp] methyl ester. Malonyl-[acp] methyl ester + Malonyl-[acyl-carrier protein] <=> 3-Ketoglutaryl-[acp] methyl ester + CO2 + Acyl-carrier protein (R10115, EC 2.3.1.179). Catalysed by 3-oxoacyl-[acyl-carrier-protein] synthase II: D7D94_03530.
* 3-Ketoglutaryl-[acp] methyl ester => 3-Hydroxyglutaryl-[acp] methyl ester. 3-Ketoglutaryl-[acp] methyl ester + NADPH + H+ <=> 3-Hydroxyglutaryl-[acp] methyl ester + NADP+ (R10116, EC 1.1.1.100). Catalysed by 3-oxoacyl-[acyl-carrier protein] reductase: D7D94_03735, D7D94_04055, D7D94_04945, D7D94_09820.
* Glutaryl-[acp] methyl ester => 3-Ketopimeloyl-[acp] methyl ester. Glutaryl-[acp] methyl ester + Malonyl-[acyl-carrier protein] <=> 3-Ketopimeloyl-[acp] methyl ester + CO2 + Acyl-carrier protein (R10119, EC 2.3.1.179). Catalysed by 3-oxoacyl-[acyl-carrier-protein] synthase II: D7D94_03530.
* 3-Ketopimeloyl-[acp] methyl ester => 3-Hydroxypimeloyl-[acp] methyl ester. 3-Ketopimeloyl-[acp] methyl ester + NADPH + H+ <=> 3-Hydroxypimeloyl-[acp] methyl ester + NADP+ (R10120, EC 1.1.1.100). Catalysed by 3-oxoacyl-[acyl-carrier protein] reductase: D7D94_03735, D7D94_04055, D7D94_04945, D7D94_09820.
* 4-Amino-2-methyl-5-(phosphooxymethyl)pyrimidine => 4-Amino-5-hydroxymethyl-2-methylpyrimidine diphosphate. ATP + 4-Amino-2-methyl-5-(phosphooxymethyl)pyrimidine <=> ADP + 4-Amino-5-hydroxymethyl-2-methylpyrimidine diphosphate (R04509, EC 2.7.4.7). Catalysed by hydroxymethylpyrimidine kinase / phosphomethylpyrimidine kinase / thiamine-phosphate diphosphorylase: thiD (D7D94_01450).
* 4-Amino-5-hydroxymethyl-2-methylpyrimidine diphosphate + 2-(2-Carboxy-4-methylthiazol-5-yl)ethyl phosphate => Thiamin monophosphate. 4-Amino-5-hydroxymethyl-2-methylpyrimidine diphosphate + 2-(2-Carboxy-4-methylthiazol-5-yl)ethyl phosphate <=> Thiamin monophosphate + Diphosphate + CO2 (R10712, EC 2.5.1.3). Catalysed by thiamine-phosphate pyrophosphorylase: thiE (D7D94_01445); hydroxymethylpyrimidine kinase / phosphomethylpyrimidine kinase / thiamine-phosphate diphosphorylase: thiD.
* Thiamin monophosphate => Thiamin diphosphate. ATP + Thiamin monophosphate <=> ADP + Thiamin diphosphate (R00617, EC 2.7.4.16). Catalysed by thiamine-monophosphate kinase: thiL (D7D94_04415).
* 2-Methoxy-6-all-trans-polyprenyl-1,4-benzoquinol => 5-Methoxy-2-methyl-3-(all-trans-polyprenyl)benzene-1,4-diol. S-Adenosyl-L-methionine + 2-Methoxy-6-all-trans-polyprenyl-1,4-benzoquinol <=> S-Adenosyl-L-homocysteine + 5-Methoxy-2-methyl-3-(all-trans-polyprenyl)benzene-1,4-diol (R09737, EC 2.1.1.201). Catalysed by demethylmenaquinone methyltransferase / 2-methoxy-6-polyprenyl-1,4-benzoquinol methylase: D7D94_12830.
* Nicotinate D-ribonucleotide => Deamino-NAD+. ATP + Nicotinate D-ribonucleotide <=> Diphosphate + Deamino-NAD+ (R03005, EC 2.7.7.18). Catalysed by nicotinate-nucleotide adenylyltransferase: D7D94_02635.
* Deamino-NAD+ => NAD+. ATP + Deamino-NAD+ + Ammonia <=> AMP + Diphosphate + NAD+ (R00189, EC 6.3.1.5). Catalysed by NAD+ synthase: nadE (D7D94_09230).
* Deamino-NAD+ => NAD+. ATP + Deamino-NAD+ + L-Glutamine + H2O <=> AMP + Diphosphate + NAD+ + L-Glutamate (R00257, EC 6.3.5.1). Catalysed by NAD+ synthase (glutamine-hydrolysing): D7D94_12575.
* D-Fructose 6-phosphate => D-Mannose 6-phosphate. D-Mannose 6-phosphate <=> D-Fructose 6-phosphate (R00772, EC 5.3.1.8). Catalysed by mannose-6-phosphate isomerase: manA (D7D94_00415), D7D94_11280, D7D94_11580.
* D-Glucose 1-phosphate => UDP-glucose. UTP + D-Glucose 1-phosphate <=> Diphosphate + UDP-glucose (R00289, EC 2.7.7.9). Catalysed by UTP--glucose-1-phosphate uridylyltransferase: galU (D7D94_13625).
* UDP-glucose => UDP-glucuronate. UDP-glucose + H2O + 2 NAD+ <=> UDP-glucuronate + 2 NADH + 2 H+ (R00286, EC 1.1.1.22). Catalysed by UDPglucose 6-dehydrogenase: D7D94_00265.
* 2-Oxo-3-hydroxy-4-phosphobutanoate <=> O-Phospho-4-hydroxy-L-threonine. O-Phospho-4-hydroxy-L-threonine + 2-Oxoglutarate <=> 2-Oxo-3-hydroxy-4-phosphobutanoate + L-Glutamate (R05085, EC 2.6.1.52). Catalysed by phosphoserine aminotransferase: D7D94_13545.
* (2S)-2-Phospholactate => (2S)-Lactyl-2-diphospho-5'-guanosine. (2S)-2-Phospholactate + GTP <=> (2S)-Lactyl-2-diphospho-5'-guanosine + Diphosphate (R09397, EC 2.7.7.68). Catalysed by 2-phospho-L-lactate/phosphoenolpyruvate guanylyltransferase: cofC (D7D94_11940).
* (2S)-Lactyl-2-diphospho-5'-guanosine + 7,8-Didemethyl-8-hydroxy-5-deazariboflavin => Coenzyme F420-0. 7,8-Didemethyl-8-hydroxy-5-deazariboflavin + (2S)-Lactyl-2-diphospho-5'-guanosine <=> Coenzyme F420-0 + GMP (R09398, EC 2.7.8.28). Catalysed by LPPG:FO 2-phospho-L-lactate transferase: cofD (D7D94_04360).
* (2R)-O-Phospho-3-sulfolactate => (2R)-3-Sulfolactate. (2R)-O-Phospho-3-sulfolactate + H2O <=> (2R)-3-Sulfolactate + Orthophosphate (R05789, EC 3.1.3.71). Catalysed by 2-phosphosulfolactate phosphatase: D7D94_07975.
* L-Valine <=> 3-Methyl-2-oxobutanoic acid. L-Valine + 2-Oxoglutarate <=> 3-Methyl-2-oxobutanoic acid + L-Glutamate (R01214, EC 2.6.1.42). Catalysed by branched-chain amino acid aminotransferase: D7D94_04700.
* D-Ribose 5-phosphate + D-Glyceraldehyde 3-phosphate + L-Glutamine => Pyridoxal phosphate. D-Ribose 5-phosphate + D-Glyceraldehyde 3-phosphate + L-Glutamine <=> Pyridoxal phosphate + L-Glutamate + 3 H2O + Orthophosphate (R10089, EC 4.3.3.6). Catalysed by pyridoxal 5'-phosphate synthase pdxS subunit: pdxS (D7D94_02285); pyridoxal 5'-phosphate synthase pdxT subunit: pdxT (D7D94_02290).
* 4-Amino-4-deoxychorismate => 4-Aminobenzoate. 4-Amino-4-deoxychorismate <=> 4-Aminobenzoate + Pyruvate (R05553, EC 4.1.3.38). Catalysed by 4-amino-4-deoxychorismate lyase: D7D94_12115.
* Heme => Heme O. Heme + H2O + trans,trans-Farnesyl diphosphate <=> Heme O + Diphosphate (R07411, EC 2.5.1.141). Catalysed by heme o synthase: D7D94_05065.
* GTP => 7,8-Dihydroneopterin 3'-triphosphate. GTP + H2O <=> 7,8-Dihydroneopterin 3'-triphosphate + Formate (R00424, EC 3.5.4.16). Catalysed by GTP cyclohydrolase IA: D7D94_09120.
* 4-Methyl-5-(2-phosphooxyethyl)thiazole + 4-Amino-5-hydroxymethyl-2-methylpyrimidine diphosphate => Thiamin monophosphate. 4-Amino-5-hydroxymethyl-2-methylpyrimidine diphosphate + 4-Methyl-5-(2-phosphooxyethyl)thiazole <=> Diphosphate + Thiamin monophosphate (R03223, EC 2.5.1.3). Catalysed by thiamine-phosphate pyrophosphorylase: thiE; hydroxymethylpyrimidine kinase / phosphomethylpyrimidine kinase / thiamine-phosphate diphosphorylase: thiD.
* NAD+ => NADP+. ATP + NAD+ <=> ADP + NADP+ (R00104, EC 2.7.1.23). Catalysed by NAD+ kinase: D7D94_06010.
* Dihydrofolate <=> Folate. Dihydrofolate + NAD+ <=> Folate + NADH + H+ (R02235, EC 1.5.1.3). Catalysed by dihydrofolate reductase: D7D94_06280.
* Folate => Tetrahydrofolate. Tetrahydrofolate + 2 NAD+ <=> Folate + 2 NADH + 2 H+ (R00937, EC 1.5.1.3). Catalysed by dihydrofolate reductase: D7D94_06280.
* Tetrahydrofolate <=> THF-L-glutamate. ATP + Tetrahydrofolate + L-Glutamate <=> ADP + Orthophosphate + THF-L-glutamate (R00942, EC 6.3.2.17). Catalysed by dihydrofolate synthase / folylpolyglutamate synthase: D7D94_02575.
* Folate => Tetrahydrofolate. Tetrahydrofolate + 2 NADP+ <=> Folate + 2 NADPH + 2 H+ (R00940, EC 1.5.1.3). Catalysed by dihydrofolate reductase: D7D94_06280.
* Dihydrofolate <=> Folate. Dihydrofolate + NADP+ <=> Folate + NADPH + H+ (R02236, EC 1.5.1.3). Catalysed by dihydrofolate reductase: D7D94_06280.
* 4-Amino-5-hydroxymethyl-2-methylpyrimidine => 4-Amino-2-methyl-5-(phosphooxymethyl)pyrimidine. ATP + 4-Amino-5-hydroxymethyl-2-methylpyrimidine <=> ADP + 4-Amino-2-methyl-5-(phosphooxymethyl)pyrimidine (R03471, EC 2.7.1.49). Catalysed by hydroxymethylpyrimidine kinase / phosphomethylpyrimidine kinase / thiamine-phosphate diphosphorylase: thiD.
* 5-(2-Hydroxyethyl)-4-methylthiazole => 4-Methyl-5-(2-phosphooxyethyl)thiazole. ATP + 5-(2-Hydroxyethyl)-4-methylthiazole <=> ADP + 4-Methyl-5-(2-phosphooxyethyl)thiazole (R04448, EC 2.7.1.50). Catalysed by hydroxyethylthiazole kinase: D7D94_01440.
* Enzyme N6-(dihydrolipoyl)lysine <=> Enzyme N6-(lipoyl)lysine. Enzyme N6-(dihydrolipoyl)lysine + NAD+ <=> Enzyme N6-(lipoyl)lysine + NADH + H+ (R07618, EC 1.8.1.4). Catalysed by dihydrolipoyl dehydrogenase: lpdA (D7D94_02070), lpdA (D7D94_05680).
* Pyridoxal <=> Pyridoxal phosphate. ATP + Pyridoxal <=> ADP + Pyridoxal phosphate (R00174, EC 2.7.1.35). Catalysed by pyridoxine kinase: pdxY (D7D94_02295).
* L-Methionine => S-Adenosyl-L-methionine. Orthophosphate + Diphosphate + S-Adenosyl-L-methionine <=> ATP + L-Methionine + H2O (R00177, EC 2.5.1.6). Catalysed by S-adenosylmethionine synthetase: D7D94_03855.
* Nicotinamide => Nicotinate. Nicotinamide + H2O <=> Nicotinate + Ammonia (R01268, EC 3.5.1.19). Catalysed by nicotinamidase/pyrazinamidase: D7D94_14105.
* Nicotinate => Nicotinate D-ribonucleotide. Nicotinate D-ribonucleotide + Diphosphate + ADP + Orthophosphate <=> Nicotinate + 5-Phospho-alpha-D-ribose 1-diphosphate + ATP + H2O + H+ (R01724, EC 6.3.4.21). Catalysed by nicotinate phosphoribosyltransferase: D7D94_04875.
* Pyridoxine <=> Pyridoxine phosphate. ATP + Pyridoxine <=> ADP + Pyridoxine phosphate (R01909, EC 2.7.1.35). Catalysed by pyridoxine kinase: pdxY.
* L-Cysteine => [Enzyme]-S-sulfanylcysteine. [Enzyme]-cysteine + L-Cysteine <=> [Enzyme]-S-sulfanylcysteine + L-Alanine (R07460, EC 2.8.1.7). Catalysed by cysteine desulfurase: D7D94_04075.
* Octanoic acid => [Lipoyl-carrier protein E2]-N6-octanoyl-L-lysine. ATP + Octanoic acid + Lipoyl-carrier protein E2 <=> [Lipoyl-carrier protein E2]-N6-octanoyl-L-lysine + AMP + Diphosphate (R12429, EC 6.3.1.20). Catalysed by lipoate---protein ligase: D7D94_12295.
* 7,8-Dihydrobiopterin => Tetrahydrobiopterin. Tetrahydrobiopterin + NADP+ <=> 7,8-Dihydrobiopterin + NADPH + H+ (R11765, EC 1.5.1.3). Catalysed by dihydrofolate reductase: D7D94_06280.
* THF-polyglutamate <=> THF-polyglutamate. ATP + THF-polyglutamate(n) + L-Glutamate <=> ADP + Orthophosphate + THF-polyglutamate(n+1) (R04241, EC 6.3.2.17). Catalysed by dihydrofolate synthase / folylpolyglutamate synthase: D7D94_02575.

Name of this pathway: Biosynthesis of cofactors - Microbacterium oryzae
KEGG pathway moj01240
Class: Pathway map

Modules complete in this genome
* Riboflavin biosynthesis, plants and bacteria, GTP => riboflavin/FMN/FAD (M00125)
* Adenine ribonucleotide biosynthesis, IMP => ADP,ATP (M00049)
* Pyrimidine ribonucleotide biosynthesis, UMP => UDP/UTP,CDP/CTP (M00052)
* Coenzyme A biosynthesis, pantothenate => CoA (M00120)
* Siroheme biosynthesis, glutamyl-tRNA => siroheme (M00846)
* Lipoic acid biosynthesis, plants and bacteria, octanoyl-ACP => dihydrolipoyl-E2/H (M00881)
* Pyridoxal phosphate biosynthesis, R5P + glyceraldehyde-3P + glutamine => pyridoxal-P (M00916)
